Glycerophospholipid metabolism in Prevotella maculosa DSM 19339 JCM 15638
Subsystem of EMBL GEMs Prevotella maculosa DSM 19339 JCM 15638, a genome-scale metabolic model of Prevotella maculosa DSM 19339 JCM 15638. It holds 102 reactions and 10 genes.
The model file names no subsystems; reactions are grouped by the subsystem or pathway that their identifiers have in BiGG, VMH, KEGG or MetaCyc, so a group may be only a fragment of its pathway.

reaction | equation | compartment | EC | gene rule | PMID
DAGK160: Diacylglycerol kinase (n-C16:0) | 1,2-Diacyl-sn-glycerol (dihexadecanoyl, n-C16:0) + ATP => ADP + H+ + 1,2-dihexadecanoyl-sn-glycerol 3-phosphate | cytosol | 2.7.1.107 | - | -
DASYN160: CDP-diacylglycerol synthetase (n-C16:0) | CTP + H+ + 1,2-dihexadecanoyl-sn-glycerol 3-phosphate => CDP-1,2-dihexadecanoylglycerol + Diphosphate | cytosol | 2.7.7.41 | WP_019968129.1 or WP_019968663.1 | -
PGSA160: Phosphatidylglycerol synthase (n-C16:0) | CDP-1,2-dihexadecanoylglycerol + Glycerol 3-phosphate => CMP + H+ + Phosphatidylglycerophosphate (dihexadecanoyl, n-C16:0) | cytosol | 2.7.8.5 | - | -
PSSA160: Phosphatidylserine syntase (n-C16:0) | CDP-1,2-dihexadecanoylglycerol + L-Serine => CMP + H+ + Phosphatidylserine (dihexadecanoyl, n-C16:0) | cytosol | 2.7.8.8 | WP_019966741.1 | -
PSD160: Phosphatidylserine decarboxylase (n-C16:0) | H+ + Phosphatidylserine (dihexadecanoyl, n-C16:0) => CO2 + Phosphatidylethanolamine (dihexadecanoyl, n-C16:0) | cytosol | 4.1.1.65 | WP_019966742.1 | -
DAGK161: Diacylglycerol kinase (n-C16:1) | 1,2-Diacyl-sn-glycerol (dihexadec-9-enoyl, n-C16:1) + ATP => ADP + H+ + 1,2-dihexadec-9-enoyl-sn-glycerol 3-phosphate | cytosol | - | - | -
DASYN161: CDP-diacylglycerol synthetase (n-C16:1) | CTP + H+ + 1,2-dihexadec-9-enoyl-sn-glycerol 3-phosphate => CDP-1,2-dihexadec-9-enoylglycerol + Diphosphate | cytosol | 2.7.7.41 | WP_019968129.1 or WP_019968663.1 | -
PGSA161: Phosphatidylglycerol synthase (n-C16:1) | CDP-1,2-dihexadec-9-enoylglycerol + Glycerol 3-phosphate => CMP + H+ + Phosphatidylglycerophosphate (dihexadec-9-enoyl, n-C16:1) | cytosol | 2.7.8.5 | - | -
PSSA161: Phosphatidylserine syntase (n-C16:1) | CDP-1,2-dihexadec-9-enoylglycerol + L-Serine => CMP + H+ + Phosphatidylserine (dihexadec-9-enoyl, n-C16:1) | cytosol | 2.7.8.8 | WP_019966741.1 | -
PSD161: Phosphatidylserine decarboxylase (n-C16:1) | H+ + Phosphatidylserine (dihexadec-9-enoyl, n-C16:1) => CO2 + Phosphatidylethanolamine (dihexadec-9enoyl, n-C16:1) | cytosol | 4.1.1.65 | WP_019966742.1 | -
LPLIPAL2A120: Lysophospholipase L2 (2-acylglycerophosphotidate, n-C12:0) | 2-dodecanoyl-sn-glycerol 3-phosphate + H2O => Dodecanoate (n-C12:0) + Glycerol 3-phosphate + 2 H+ | cytosol | 3.1.1.5 | - | -
2AGPEAT120: 2-acyl-glycerophospho-ethanolamine acyltransferase (n-C12:0) | 2-Acyl-sn-glycero-3-phosphoethanolamine (n-C12:0) + ATP + Dodecanoate (n-C12:0) => AMP + Phosphatidylethanolamine (didodecanoyl, n-C12:0) + Diphosphate | cytosol | - | WP_019967138.1 | -
2AGPGAT120: 2-acyl-glycerophospho-glycerol acyltransferase (n-C12:0) | 2-Acyl-sn-glycero-3-phosphoglycerol (n-C12:0) + ATP + Dodecanoate (n-C12:0) => AMP + Phosphatidylglycerol (didodecanoyl, n-C12:0) + Diphosphate | cytosol | - | WP_019967138.1 | -
G3PAT120: Glycerol-3-phosphate acyltransferase (C12:0) | Dodecanoyl-ACP (n-C12:0ACP) + Glycerol 3-phosphate => 1-dodecanoyl-sn-glycerol 3-phosphate + Acyl carrier protein | cytosol | 2.3.1.15 | - | -
AGPAT120: 1-tetradecanoyl-sn-glycerol 3-phosphate O-acyltransferase (n-C12:0) | 1-dodecanoyl-sn-glycerol 3-phosphate + Dodecanoyl-ACP (n-C12:0ACP) => Acyl carrier protein + 1,2-didodecanoyl-sn-glycerol 3-phosphate | cytosol | 2.3.1.51 | WP_019966926.1 | -
DASYN120: CDP-diacylglycerol synthetase (n-C12:0) | CTP + H+ + 1,2-didodecanoyl-sn-glycerol 3-phosphate => CDP-1,2-didodecanoylglycerol + Diphosphate | cytosol | 2.7.7.41 | WP_019968129.1 or WP_019968663.1 | -
PGSA120: Phosphatidylglycerol synthase (n-C12:0) | CDP-1,2-didodecanoylglycerol + Glycerol 3-phosphate => CMP + H+ + Phosphatidylglycerophosphate (didodecanoyl, n-C12:0) | cytosol | 2.7.8.5 | - | -
PSSA120: Phosphatidylserine syntase (n-C12:0) | CDP-1,2-didodecanoylglycerol + L-Serine => CMP + H+ + Phosphatidylserine (didodecanoyl, n-C12:0) | cytosol | 2.7.8.8 | WP_019966741.1 | -
PSD120: Phosphatidylserine decarboxylase (n-C12:0) | H+ + Phosphatidylserine (didodecanoyl, n-C12:0) => CO2 + Phosphatidylethanolamine (didodecanoyl, n-C12:0) | cytosol | 4.1.1.65 | WP_019966742.1 | -
G3PAT140: Glycerol-3-phosphate acyltransferase (C14:0) | Glycerol 3-phosphate + Myristoyl-ACP (n-C14:0ACP) => 1-tetradecanoyl-sn-glycerol 3-phosphate + Acyl carrier protein | cytosol | 2.3.1.15 | - | -
AGPAT140: 1-tetradecanoyl-sn-glycerol 3-phosphate O-acyltransferase (n-C14:0) | 1-tetradecanoyl-sn-glycerol 3-phosphate + Myristoyl-ACP (n-C14:0ACP) => Acyl carrier protein + 1,2-ditetradecanoyl-sn-glycerol 3-phosphate | cytosol | 2.3.1.51 | WP_019966926.1 | -
DASYN140: CDP-diacylglycerol synthetase (n-C14:0) | CTP + H+ + 1,2-ditetradecanoyl-sn-glycerol 3-phosphate => CDP-1,2-ditetradecanoylglycerol + Diphosphate | cytosol | 2.7.7.41 | WP_019968129.1 or WP_019968663.1 | -
PGSA140: Phosphatidylglycerol synthase (n-C14:0) | CDP-1,2-ditetradecanoylglycerol + Glycerol 3-phosphate => CMP + H+ + Phosphatidylglycerophosphate (ditetradecanoyl, n-C14:0) | cytosol | - | - | -
PSSA140: Phosphatidylserine syntase (n-C14:0) | CDP-1,2-ditetradecanoylglycerol + L-Serine => CMP + H+ + Phosphatidylserine (ditetradecanoyl, n-C14:0) | cytosol | - | WP_019966741.1 | -
PSD140: Phosphatidylserine decarboxylase (n-C14:0) | H+ + Phosphatidylserine (ditetradecanoyl, n-C14:0) => CO2 + Phosphatidylethanolamine (ditetradecanoyl, n-C14:0) | cytosol | - | WP_019966742.1 | -
G3PAT141: Glycerol-3-phosphate acyltransferase (C14:1) | Glycerol 3-phosphate + Cis-tetradec-7-enoyl-[acyl-carrier protein] (n-C14:1) => 1-tetradec-7-enoyl-sn-glycerol 3-phosphate + Acyl carrier protein | cytosol | 2.3.1.15 | - | -
AGPAT141: 1-tetradec-7-enoyl-sn-glycerol 3-phosphate O-acyltransferase (n-C14:1) | 1-tetradec-7-enoyl-sn-glycerol 3-phosphate + Cis-tetradec-7-enoyl-[acyl-carrier protein] (n-C14:1) => Acyl carrier protein + 1,2-ditetradec-7-enoyl-sn-glycerol 3-phosphate | cytosol | 2.3.1.51 | WP_019966926.1 | -
DASYN141: CDP-diacylglycerol synthetase (n-C14:1) | CTP + H+ + 1,2-ditetradec-7-enoyl-sn-glycerol 3-phosphate => CDP-1,2-ditetradec-7-enoylglycerol + Diphosphate | cytosol | 2.7.7.41 | WP_019968129.1 | -
PGSA141: Phosphatidylglycerol synthase (n-C14:1) | CDP-1,2-ditetradec-7-enoylglycerol + Glycerol 3-phosphate => CMP + H+ + Phosphatidylglycerophosphate (ditetradec-7-enoyl, n-C14:1) | cytosol | - | - | -
G3PAT160: Glycerol-3-phosphate acyltransferase (C16:0) | Glycerol 3-phosphate + Palmitoyl-ACP (n-C16:0ACP) => 1-hexadecanoyl-sn-glycerol 3-phosphate + Acyl carrier protein | cytosol | 2.3.1.15 | - | -
AGPAT160: 1-hexadecanoyl-sn-glycerol 3-phosphate O-acyltransferase (n-C16:0) | 1-hexadecanoyl-sn-glycerol 3-phosphate + Palmitoyl-ACP (n-C16:0ACP) => Acyl carrier protein + 1,2-dihexadecanoyl-sn-glycerol 3-phosphate | cytosol | 2.3.1.51 | WP_019966926.1 | -
G3PAT161: Glycerol-3-phosphate acyltransferase (C16:1) | Glycerol 3-phosphate + Cis-hexadec-9-enoyl-[acyl-carrier protein] (n-C16:1) => 1-hexadec-9-enoyl-sn-glycerol 3-phosphate + Acyl carrier protein | cytosol | 2.3.1.15 | - | -
AGPAT161: 1-hexadec-7-enoyl-sn-glycerol 3-phosphate O-acyltransferase (n-C16:1) | 1-hexadec-9-enoyl-sn-glycerol 3-phosphate + Cis-hexadec-9-enoyl-[acyl-carrier protein] (n-C16:1) => Acyl carrier protein + 1,2-dihexadec-9-enoyl-sn-glycerol 3-phosphate | cytosol | 2.3.1.51 | WP_019966926.1 | -
G3PAT180: Glycerol-3-phosphate acyltransferase (C18:0) | Glycerol 3-phosphate + Octadecanoyl-ACP (n-C18:0ACP) => 1-octadecanoyl-sn-glycerol 3-phosphate + Acyl carrier protein | cytosol | 2.3.1.15 | - | -
AGPAT180: 1-octadecanoyl-sn-glycerol 3-phosphate O-acyltransferase (n-C18:0) | 1-octadecanoyl-sn-glycerol 3-phosphate + Octadecanoyl-ACP (n-C18:0ACP) => Acyl carrier protein + 1,2-dioctadecanoyl-sn-glycerol 3-phosphate | cytosol | 2.3.1.51 | WP_019966926.1 | -
DASYN180: CDP-diacylglycerol synthetase (n-C18:0) | CTP + H+ + 1,2-dioctadecanoyl-sn-glycerol 3-phosphate => CDP-1,2-dioctadecanoylglycerol + Diphosphate | cytosol | 2.7.7.41 | WP_019968129.1 or WP_019968663.1 | -
PGSA180: Phosphatidylglycerol synthase (n-C18:0) | CDP-1,2-dioctadecanoylglycerol + Glycerol 3-phosphate => CMP + H+ + Phosphatidylglycerophosphate (dioctadecanoyl, n-C18:0) | cytosol | 2.7.8.5 | - | -
PSSA180: Phosphatidylserine syntase (n-C18:0) | CDP-1,2-dioctadecanoylglycerol + L-Serine => CMP + H+ + Phosphatidylserine (dioctadecanoyl, n-C18:0) | cytosol | 2.7.8.8 | WP_019966741.1 | -
PSD180: Phosphatidylserine decarboxylase (n-C18:0) | H+ + Phosphatidylserine (dioctadecanoyl, n-C18:0) => CO2 + Phosphatidylethanolamine (dioctadecanoyl, n-C18:0) | cytosol | 4.1.1.65 | WP_019966742.1 | -
G3PAT181: Glycerol-3-phosphate acyltransferase (C18:1) | Glycerol 3-phosphate + Cis-octadec-11-enoyl-[acyl-carrier protein] (n-C18:1) => 1-octadec-11-enoyl-sn-glycerol 3-phosphate + Acyl carrier protein | cytosol | 2.3.1.15 | - | -
AGPAT181: 1-octadec-7-enoyl-sn-glycerol 3-phosphate O-acyltransferase (n-C18:1) | 1-octadec-11-enoyl-sn-glycerol 3-phosphate + Cis-octadec-11-enoyl-[acyl-carrier protein] (n-C18:1) => Acyl carrier protein + 1,2-dioctadec-11-enoyl-sn-glycerol 3-phosphate | cytosol | 2.3.1.51 | WP_019966926.1 | -
DASYN181: CDP-diacylglycerol synthetase (n-C18:1) | CTP + H+ + 1,2-dioctadec-11-enoyl-sn-glycerol 3-phosphate => CDP-1,2-dioctadec-11-enoylglycerol + Diphosphate | cytosol | 2.7.7.41 | WP_019968129.1 or WP_019968663.1 | -
PGSA181: Phosphatidylglycerol synthase (n-C18:1) | CDP-1,2-dioctadec-11-enoylglycerol + Glycerol 3-phosphate => CMP + H+ + Phosphatidylglycerophosphate (dioctadec-11-enoyl, n-C18:1) | cytosol | 2.7.8.5 | - | -
PSSA181: Phosphatidylserine syntase (n-C18:1) | CDP-1,2-dioctadec-11-enoylglycerol + L-Serine => CMP + H+ + Phosphatidylserine (dioctadec-11-enoyl, n-C18:1) | cytosol | 2.7.8.8 | WP_019966741.1 | -
PSD181: Phosphatidylserine decarboxylase (n-C18:1) | H+ + Phosphatidylserine (dioctadec-11-enoyl, n-C18:1) => CO2 + Phosphatidylethanolamine (dioctadec-11-enoyl, n-C18:1) | cytosol | 4.1.1.65 | WP_019966742.1 | -
G3PD1: Glycerol-3-phosphate dehydrogenase (NAD) | Glycerol 3-phosphate + NAD+ <=> Dihydroxyacetone phosphate + H+ + NADH | cytosol | 1.1.1.94 | WP_019967992.1 | -
LPLIPAL2A140: Lysophospholipase L2 (2-acylglycerophosphotidate, n-C14:0) | 2-tetradecanoyl-sn-glycerol 3-phosphate + H2O => Glycerol 3-phosphate + 2 H+ + Tetradecanoate (n-C14:0) | cytosol | 3.1.1.5 | - | -
2AGPEAT140: 2-acyl-glycerophospho-ethanolamine acyltransferase (n-C14:0) | 2-Acyl-sn-glycero-3-phosphoethanolamine (n-C14:0) + ATP + Tetradecanoate (n-C14:0) => AMP + Phosphatidylethanolamine (ditetradecanoyl, n-C14:0) + Diphosphate | cytosol | - | WP_019967138.1 | -
2AGPGAT140: 2-acyl-glycerophospho-glycerol acyltransferase (n-C14:0) | 2-Acyl-sn-glycero-3-phosphoglycerol (n-C14:0) + ATP + Tetradecanoate (n-C14:0) => AMP + Phosphatidylglycerol (ditetradecanoyl, n-C14:0) + Diphosphate | cytosol | - | WP_019967138.1 | -
LPLIPAL2E120: Lysophospholipase L2 (2-acylglycerophosphoethanolamine, n-C12:0) | 2-Acyl-sn-glycero-3-phosphoethanolamine (n-C12:0) + H2O => Dodecanoate (n-C12:0) + Sn-Glycero-3-phosphoethanolamine + H+ | cytosol | - | - | -
GPDDA2: Glycerophosphodiester phosphodiesterase (Glycerophosphoethanolamine) | Sn-Glycero-3-phosphoethanolamine + H2O => Ethanolamine + Glycerol 3-phosphate + H+ | cytosol | 3.1.4.46 | WP_019968412.1 or WP_019968472.1 or WP_025829923.1 | -
LPLIPAL2E140: Lysophospholipase L2 (2-acylglycerophosphoethanolamine, n-C14:0) | 2-Acyl-sn-glycero-3-phosphoethanolamine (n-C14:0) + H2O => Sn-Glycero-3-phosphoethanolamine + H+ + Tetradecanoate (n-C14:0) | cytosol | - | - | -
LPLIPAL2E181: Lysophospholipase L2 (2-acylglycerophosphoethanolamine, n-C18:1) | 2-Acyl-sn-glycero-3-phosphoethanolamine (n-C18:1) + H2O => Sn-Glycero-3-phosphoethanolamine + H+ + Octadecenoate (n-C18:1) | cytosol | - | - | -
2AGPGAT181: 2-acyl-glycerophospho-glycerol acyltransferase (n-C18:1) | 2-Acyl-sn-glycero-3-phosphoglycerol (n-C18:1) + ATP + Octadecenoate (n-C18:1) => AMP + Phosphatidylglycerol (dioctadec-11-enoyl, n-C18:1) + Diphosphate | cytosol | - | WP_019967138.1 | -
LPLIPAL2G120: Lysophospholipase L2 (2-acylglycerophosphoglycerol, n-C12:0) | 2-Acyl-sn-glycero-3-phosphoglycerol (n-C12:0) + H2O => Dodecanoate (n-C12:0) + Glycerophosphoglycerol + H+ | cytosol | - | - | -
GPDDA4: Glycerophosphodiester phosphodiesterase (Glycerophosphoglycerol) | Glycerophosphoglycerol + H2O => Glycerol + Glycerol 3-phosphate + H+ | cytosol | 3.1.4.46 | WP_019968412.1 or WP_025829923.1 | -
LPLIPAL2G140: Lysophospholipase L2 (2-acylglycerophosphoglycerol, n-C14:0) | 2-Acyl-sn-glycero-3-phosphoglycerol (n-C14:0) + H2O => Glycerophosphoglycerol + H+ + Tetradecanoate (n-C14:0) | cytosol | - | - | -
LPLIPAL2G141: Lysophospholipase L2 (2-acylglycerophosphoglycerol, n-C14:1) | 2-Acyl-sn-glycero-3-phosphoglycerol (n-C14:1) + H2O => Glycerophosphoglycerol + H+ + Tetradecenoate (n-C14:1) | cytosol | - | - | -
2AGPEAT141: 2-acyl-glycerophospho-ethanolamine acyltransferase (n-C14:1) | 2-Acyl-sn-glycero-3-phosphoethanolamine (n-C14:1) + ATP + Tetradecenoate (n-C14:1) => AMP + Phosphatidylethanolamine (ditetradec-7-enoyl, n-C14:1) + Diphosphate | cytosol | - | WP_019967138.1 | -
2AGPGAT141: 2-acyl-glycerophospho-glycerol acyltransferase (n-C14:1) | 2-Acyl-sn-glycero-3-phosphoglycerol (n-C14:1) + ATP + Tetradecenoate (n-C14:1) => AMP + Phosphatidylglycerol (ditetradec-7-enoyl, n-C14:1) + Diphosphate | cytosol | - | WP_019967138.1 | -
LPLIPAL2G160: Lysophospholipase L2 (2-acylglycerophosphoglycerol, n-C16:0) | 2-Acyl-sn-glycero-3-phosphoglycerol (n-C16:0) + H2O => Glycerophosphoglycerol + H+ + Hexadecanoate (n-C16:0) | cytosol | - | - | -
2AGPEAT160: 2-acyl-glycerophospho-ethanolamine acyltransferase (n-C16:0) | 2-Acyl-sn-glycero-3-phosphoethanolamine (n-C16:0) + ATP + Hexadecanoate (n-C16:0) => AMP + Phosphatidylethanolamine (dihexadecanoyl, n-C16:0) + Diphosphate | cytosol | 2.3.1.40 | WP_019967138.1 | -
2AGPGAT160: 2-acyl-glycerophospho-glycerol acyltransferase (n-C16:0) | 2-Acyl-sn-glycero-3-phosphoglycerol (n-C16:0) + ATP + Hexadecanoate (n-C16:0) => AMP + Phosphatidylglycerol (dihexadecanoyl, n-C16:0) + Diphosphate | cytosol | - | WP_019967138.1 | -
LPLIPAL2G161: Lysophospholipase L2 (2-acylglycerophosphoglycerol, n-C16:1) | 2-Acyl-sn-glycero-3-phosphoglycerol (n-C16:1) + H2O => Glycerophosphoglycerol + H+ + Hexadecenoate (n-C16:1) | cytosol | - | - | -
2AGPGAT161: 2-acyl-glycerophospho-glycerol acyltransferase (n-C16:1) | 2-Acyl-sn-glycero-3-phosphoglycerol (n-C16:1) + ATP + Hexadecenoate (n-C16:1) => AMP + Phosphatidylglycerol (dihexadec-9-enoyl, n-C16:1) + Diphosphate | cytosol | - | WP_019967138.1 | -
LPLIPAL2G180: Lysophospholipase L2 (2-acylglycerophosphoglycerol, n-C18:0) | 2-Acyl-sn-glycero-3-phosphoglycerol (n-C18:0) + H2O => Glycerophosphoglycerol + H+ + Octadecanoate (n-C18:0) | cytosol | - | - | -
2AGPEAT180: 2-acyl-glycerophospho-ethanolamine acyltransferase (n-C18:0) | 2-Acyl-sn-glycero-3-phosphoethanolamine (n-C18:0) + ATP + Octadecanoate (n-C18:0) => AMP + Phosphatidylethanolamine (dioctadecanoyl, n-C18:0) + Diphosphate | cytosol | 2.3.1.40 | WP_019967138.1 | -
2AGPGAT180: 2-acyl-glycerophospho-glycerol acyltransferase (n-C18:0) | 2-Acyl-sn-glycero-3-phosphoglycerol (n-C18:0) + ATP + Octadecanoate (n-C18:0) => AMP + Phosphatidylglycerol (dioctadecanoyl, n-C18:0) + Diphosphate | cytosol | - | WP_019967138.1 | -
LPLIPAL2G181: Lysophospholipase L2 (2-acylglycerophosphoglycerol, n-C18:1) | 2-Acyl-sn-glycero-3-phosphoglycerol (n-C18:1) + H2O => Glycerophosphoglycerol + H+ + Octadecenoate (n-C18:1) | cytosol | - | - | -
PAPA160pp: Phosphatidate phosphatase (periplasmic, n-C16:0) | H2O + 1,2-dihexadecanoyl-sn-glycerol 3-phosphate => 1,2-Diacyl-sn-glycerol (dihexadecanoyl, n-C16:0) + Phosphate | periplasm | 3.1.3.4 | - | -
PAPA161pp: Phosphatidate phosphatase (periplasmic, n-C16:1) | H2O + 1,2-dihexadec-9-enoyl-sn-glycerol 3-phosphate => 1,2-Diacyl-sn-glycerol (dihexadec-9-enoyl, n-C16:1) + Phosphate | periplasm | - | - | -
PGPP120pp: Phosphatidylglycerol phosphate phosphatase (periplasm, n-C14:0) | H2O + Phosphatidylglycerophosphate (didodecanoyl, n-C12:0) => Phosphatidylglycerol (didodecanoyl, n-C12:0) + Phosphate | periplasm | 3.1.3.27 | - | -
PLIPA1G120pp: Phospholipase A1 (phosphatidylglycerol, n-C12:0) (periplasm) | H2O + Phosphatidylglycerol (didodecanoyl, n-C12:0) => 2-Acyl-sn-glycero-3-phosphoglycerol (n-C12:0) + Dodecanoate (n-C12:0) + H+ | periplasm | - | - | -
PGPP140pp: Phosphatidylglycerol phosphate phosphatase (periplasm, n-C14:0) | H2O + Phosphatidylglycerophosphate (ditetradecanoyl, n-C14:0) => Phosphatidylglycerol (ditetradecanoyl, n-C14:0) + Phosphate | periplasm | - | - | -
PLIPA1G140pp: Phospholipase A1 (phosphatidylglycerol, n-C14:0) (periplasm) | H2O + Phosphatidylglycerol (ditetradecanoyl, n-C14:0) => 2-Acyl-sn-glycero-3-phosphoglycerol (n-C14:0) + H+ + Tetradecanoate (n-C14:0) | periplasm | - | - | -
PGPP141pp: Phosphatidylglycerol phosphate phosphatase (periplasm, n-C14:1) | H2O + Phosphatidylglycerophosphate (ditetradec-7-enoyl, n-C14:1) => Phosphatidylglycerol (ditetradec-7-enoyl, n-C14:1) + Phosphate | periplasm | - | - | -
PLIPA1G141pp: Phospholipase A1 (phosphatidylglycerol, n-C14:1) (periplasm) | H2O + Phosphatidylglycerol (ditetradec-7-enoyl, n-C14:1) => 2-Acyl-sn-glycero-3-phosphoglycerol (n-C14:1) + H+ + Tetradecenoate (n-C14:1) | periplasm | - | - | -
PGPP160pp: Phosphatidylglycerol phosphate phosphatase (periplasm, n-C16:0) | H2O + Phosphatidylglycerophosphate (dihexadecanoyl, n-C16:0) => Phosphatidylglycerol (dihexadecanoyl, n-C16:0) + Phosphate | periplasm | 3.1.3.27 | - | -
PLIPA1G160pp: Phospholipase A1 (phosphatidylglycerol, n-C16:0) (periplasm) | H2O + Phosphatidylglycerol (dihexadecanoyl, n-C16:0) => 2-Acyl-sn-glycero-3-phosphoglycerol (n-C16:0) + H+ + Hexadecanoate (n-C16:0) | periplasm | - | - | -
PGPP161pp: Phosphatidylglycerol phosphate phosphatase (periplasm, n-C16:1) | H2O + Phosphatidylglycerophosphate (dihexadec-9-enoyl, n-C16:1) => Phosphatidylglycerol (dihexadec-9-enoyl, n-C16:1) + Phosphate | periplasm | 3.1.3.27 | - | -
PLIPA1G161pp: Phospholipase A1 (phosphatidylglycerol, n-C16:1) (periplasm) | H2O + Phosphatidylglycerol (dihexadec-9-enoyl, n-C16:1) => 2-Acyl-sn-glycero-3-phosphoglycerol (n-C16:1) + H+ + Hexadecenoate (n-C16:1) | periplasm | - | - | -
PGPP180pp: Phosphatidylglycerol phosphate phosphatase (periplasm, n-C18:0) | H2O + Phosphatidylglycerophosphate (dioctadecanoyl, n-C18:0) => Phosphatidylglycerol (dioctadecanoyl, n-C18:0) + Phosphate | periplasm | 3.1.3.27 | - | -
PLIPA1G180pp: Phospholipase A1 (phosphatidylglycerol, n-C18:0) (periplasm) | H2O + Phosphatidylglycerol (dioctadecanoyl, n-C18:0) => 2-Acyl-sn-glycero-3-phosphoglycerol (n-C18:0) + H+ + Octadecanoate (n-C18:0) | periplasm | - | - | -
PGPP181pp: Phosphatidylglycerol phosphate phosphatase (periplasm, n-C18:1) | H2O + Phosphatidylglycerophosphate (dioctadec-11-enoyl, n-C18:1) => Phosphatidylglycerol (dioctadec-11-enoyl, n-C18:1) + Phosphate | periplasm | 3.1.3.27 | - | -
PLIPA1G181pp: Phospholipase A1 (phosphatidylglycerol, n-C18:1) (periplasm) | H2O + Phosphatidylglycerol (dioctadec-11-enoyl, n-C18:1) => 2-Acyl-sn-glycero-3-phosphoglycerol (n-C18:1) + H+ + Octadecenoate (n-C18:1) | periplasm | - | - | -
PLIPA1A120pp: Phospholipase A1 (phosphatidate, n-C12:0) (periplasm) | H2O + 1,2-didodecanoyl-sn-glycerol 3-phosphate => 2-dodecanoyl-sn-glycerol 3-phosphate + Dodecanoate (n-C12:0) | periplasm | 3.1.1.32 | - | -
PLIPA1A140pp: Phospholipase A1 (phosphatidate, n-C14:0) (periplasm) | H2O + 1,2-ditetradecanoyl-sn-glycerol 3-phosphate => 2-tetradecanoyl-sn-glycerol 3-phosphate + Tetradecanoate (n-C14:0) | periplasm | 3.1.1.32 | - | -
PLIPA1E120pp: Phospholipase A1 (phosphatidylethanolamine, n-C12:0) (periplasm) | H2O + Phosphatidylethanolamine (didodecanoyl, n-C12:0) => 2-Acyl-sn-glycero-3-phosphoethanolamine (n-C12:0) + Dodecanoate (n-C12:0) + H+ | periplasm | - | - | -
PLIPA1E140pp: Phospholipase A1 (phosphatidylethanolamine, n-C14:0) (periplasm) | H2O + Phosphatidylethanolamine (ditetradecanoyl, n-C14:0) => 2-Acyl-sn-glycero-3-phosphoethanolamine (n-C14:0) + H+ + Tetradecanoate (n-C14:0) | periplasm | - | - | -
PLIPA1E141pp: Phospholipase A1 (phosphatidylethanolamine, n-C14:1) (periplasm) | H2O + Phosphatidylethanolamine (ditetradec-7-enoyl, n-C14:1) => 2-Acyl-sn-glycero-3-phosphoethanolamine (n-C14:1) + H+ + Tetradecenoate (n-C14:1) | periplasm | - | - | -
PLIPA1E181pp: Phospholipase A1 (phosphatidylethanolamine, n-C18:1) (periplasm) | H2O + Phosphatidylethanolamine (dioctadec-11-enoyl, n-C18:1) => 2-Acyl-sn-glycero-3-phosphoethanolamine (n-C18:1) + H+ + Octadecenoate (n-C18:1) | periplasm | - | - | -
PLIPA2A141pp: Phospholipase A2 (phosphatidate, n-C14:1) (periplasm) | H2O + 1,2-ditetradec-7-enoyl-sn-glycerol 3-phosphate => 1-tetradec-7-enoyl-sn-glycerol 3-phosphate + H+ + Tetradecenoate (n-C14:1) | periplasm | 3.1.1.4 | - | -
LPLIPAL1A141pp: Lysophospholipase L1 (2-acylglycerophosphotidate, n-C14:1) (periplasm) | 1-tetradec-7-enoyl-sn-glycerol 3-phosphate + H2O => Glycerol 3-phosphate + H+ + Tetradecenoate (n-C14:1) | periplasm | 3.1.1.5 | - | -
PLIPA2A180pp: Phospholipase A2 (phosphatidate, n-C18:0) (periplasm) | H2O + 1,2-dioctadecanoyl-sn-glycerol 3-phosphate => 1-octadecanoyl-sn-glycerol 3-phosphate + H+ + Octadecanoate (n-C18:0) | periplasm | 3.1.1.4 | - | -
LPLIPAL1A180pp: Lysophospholipase L1 (2-acylglycerophosphotidate, n-C18:0) (periplasm) | 1-octadecanoyl-sn-glycerol 3-phosphate + H2O => Glycerol 3-phosphate + H+ + Octadecanoate (n-C18:0) | periplasm | 3.1.1.5 | - | -
PLIPA2A181pp: Phospholipase A2 (phosphatidate, n-C18:1) (periplasm) | H2O + 1,2-dioctadec-11-enoyl-sn-glycerol 3-phosphate => 1-octadec-11-enoyl-sn-glycerol 3-phosphate + H+ + Octadecenoate (n-C18:1) | periplasm | - | - | -
LPLIPAL1A181pp: Lysophospholipase L1 (2-acylglycerophosphotidate, n-C18:1) (periplasm) | 1-octadec-11-enoyl-sn-glycerol 3-phosphate + H2O => Glycerol 3-phosphate + H+ + Octadecenoate (n-C18:1) | periplasm | - | - | -
PLIPA2E160pp: Phospholipase A2 (phosphatidylethanolamine, n-C16:0) (periplasm) | H2O + Phosphatidylethanolamine (dihexadecanoyl, n-C16:0) => 1-Acyl-sn-glycero-3-phosphoethanolamine (n-C16:0) + H+ + Hexadecanoate (n-C16:0) | periplasm | - | - | -
LPLIPAL1E160pp: Lysophospholipase L1 (2-acylglycerophosphoethanolamine, n-C16:0) (periplasm) | 1-Acyl-sn-glycero-3-phosphoethanolamine (n-C16:0) + H2O => Sn-Glycero-3-phosphoethanolamine + H+ + Hexadecanoate (n-C16:0) | periplasm | - | - | -
PLIPA2E180pp: Phospholipase A2 (phosphatidylethanolamine, n-C18:0) (periplasm) | H2O + Phosphatidylethanolamine (dioctadecanoyl, n-C18:0) => 1-Acyl-sn-glycero-3-phosphoethanolamine (n-C18:0) + H+ + Octadecanoate (n-C18:0) | periplasm | - | - | -
LPLIPAL1E180pp: Lysophospholipase L1 (2-acylglycerophosphoethanolamine, n-C18:0) (periplasm) | 1-Acyl-sn-glycero-3-phosphoethanolamine (n-C18:0) + H2O => Sn-Glycero-3-phosphoethanolamine + H+ + Octadecanoate (n-C18:0) | periplasm | - | - | -
SO3R: Sulfite reductase | 5 H+ + 3 NADH + Sulfite => 3 H2O + Hydrogen sulfide + 3 NAD+ | cytosol | - | - | -

Genes: WP_019967138.1, WP_019966926.1, WP_019968129.1, WP_019968663.1, WP_019967992.1, WP_019968412.1, WP_019968472.1, WP_025829923.1, WP_019966742.1, WP_019966741.1